One subsystem of AGORA2 Campylobacter jejuni subsp jejuni LMG 9217, a genome-scale metabolic model of Campylobacter jejuni subsp jejuni LMG 9217, version 2.01: 57 reactions and 32 genes.

- AMP + ATP <-> 2 ADP in the cytosol. Adenylate Kinase (EC 2.7.4.3), encoded by 889249.3.1105_17.peg.
- AMP + triphosphate(5-) <-> ADP + Diphosphate in the cytosol. adenylate kinase (Inorganic triphosphate) (EC 2.7.4.3), encoded by WP_002855137.1 or CJE140_RS03285.
- AMP + GTP <-> ADP + GDP in the cytosol. Adentylate Kinase (GTP) (EC 2.7.4.10, 2.7.4.4), encoded by 889249.3.1105_17.peg.
- Adenosine + ATP -> ADP + AMP + H+ in the cytosol. Adenosine Kinase (EC 2.7.1.20, 2.7.1.74), encoded by CJE140_RS02745 or WP_002858894.1.
- L-aspartate + GTP + IMP -> N6-(1,2-Dicarboxyethyl)-AMP + GDP + 2 H+ + phosphate in the cytosol. Adenylosuccinate Synthase (EC 6.3.4.4), encoded by 889249.3.208.peg.
- H2O + adenosine 3,5-bismonophosphate(4-) -> AMP + phosphate in the cytosol. 3, 5-Bisphosphate Nucleotidase (EC 3.1.3.7, 3.1.3.97), encoded by CJE140_RS01920.
- ATP + Cytidine -> ADP + CMP + H+ in the cytosol. ATPcytidine 5-Phosphotransferase (EC 2.7.1.213, 2.7.1.48), encoded by WP_002888006.1.
- Cytidine + GTP -> CMP + GDP + H+ in the cytosol. cytidine kinase (GTP) (EC 2.7.1.213, 2.7.1.48), encoded by WP_002888006.1.
- ATP + CMP <-> ADP + CDP in the cytosol. Cytidylate Kinase (CMP) (EC 2.7.4.14, 2.7.4.25), no gene assigned.
- AMP + CTP <-> ADP + CDP in the cytosol. adenylate kinase (CTP), encoded by 889249.3.1105_17.peg.
- ATP + CDP <-> ADP + CTP in the cytosol. Nucleoside-Diphosphate Kinase (ATP:CDP) (EC 2.7.4.6), encoded by CJE140_RS07055 or WP_002854376.1.
- CTP + H2O + H+ -> Ammonium + UTP in the cytosol. dCTP deaminase (EC 3.5.4.13), encoded by WP_002869981.1 or CJE140_RS06160.
- ATP + Ammonium + UTP -> ADP + CTP + 2 H+ + phosphate in the cytosol. CTP Synthase (NH3) (EC 6.3.4.2), encoded by CJE140_RS03480 or (WP_002888744.1 or CJE140_RS02260).
- Cytidine + UTP -> CMP + H+ + UDP in the cytosol. UTPcytidine 5-phosphotransferase (EC 2.7.1.48), encoded by WP_002888006.1.
- ATP + UDP <-> ADP + UTP in the cytosol. Nucleoside-Diphosphate Kinase (ATP:UDP) (EC 2.7.4.6), encoded by 889249.3.331_16.peg.
- AMP + UTP <-> ADP + UDP in the cytosol. Uridine triphosphate:AMP phosphotransferase (EC 2.7.4.10), encoded by 889249.3.1105_17.peg.
- CDP + Reduced thioredoxin -> dCDP + H2O + Oxidized thioredoxin in the cytosol. Ribonucleoside-Diphosphate Reductase (CDP) (EC 1.17.4.1), encoded by CJE140_RS08445 or CJE140_RS03495.
- AMP + dCTP <-> ADP + dCDP in the cytosol. adenylate kinase (dCTP), encoded by 889249.3.1105_17.peg.
- ATP + dCDP <-> ADP + dCTP in the cytosol. Nucleoside-Diphosphate Kinase (ATP:dCDP) (EC 2.7.4.6), encoded by CJE140_RS07055 or WP_002854376.1.
- dCTP + H2O + H+ -> dUTP + Ammonium in the cytosol. dCTP deaminase (EC 3.5.4.13), encoded by CJE140_RS06160 or WP_002869981.1.
- AMP + dUTP <-> ADP + dUDP in the cytosol. adenylate kinase (dUTP), encoded by 889249.3.1105_17.peg.
- ATP + dUDP <-> ADP + dUTP in the cytosol. Nucleoside-Diphosphate Kinase (ATP:dUDP) (EC 2.7.4.6), encoded by CJE140_RS07055 or WP_002854376.1.
- ATP + dUMP <-> ADP + dUDP in the cytosol. ATP:dUMP Phosphotransferase (EC 3.2.1.18), encoded by CJE140_RS00460 or WP_002889245.1.
- ATP + dGMP <-> ADP + dGDP in the cytosol. Deoxyguanylate Kinase (dGMP:ATP) (EC 2.7.4.12, 2.7.4.13, 2.7.4.8), encoded by (WP_002889245.1 or CJE140_RS00460) or (CJE140_RS00460 or WP_002889245.1).
- AMP + dGTP <-> ADP + dGDP in the cytosol. adenylate kinase (dGTP), encoded by 889249.3.1105_17.peg.
- ATP + dGDP <-> ADP + dGTP in the cytosol. Nucleoside-Diphosphate Kinase (ATP:dGDP) (EC 2.7.4.6), encoded by CJE140_RS07055 or WP_002854376.1.
- ATP + Deoxyuridine -> ADP + dUMP + H+ in the cytosol. Deoxyuridine Kinase (ATP:Deoxyuridine) (EC 2.7.1.145, 2.7.1.21), encoded by WP_002818256.1.
- dUMP + 5,10-Methylenetetrahydrofolate -> 7,8-Dihydrofolate + dTMP in the cytosol. Thymidylate Synthase (EC 2.1.1.45), no gene assigned.
- ATP + dTMP -> ADP + dTDP in the cytosol. DTMP Kinase (EC 2.7.4.12, 2.7.4.13, 2.7.4.9), encoded by WP_002852526.1 or CJE140_RS02185.
- AMP + dTTP <-> ADP + dTDP in the cytosol. adenylate kinase (dTTP), encoded by 889249.3.1105_17.peg.
- ATP + dTDP <-> ADP + dTTP in the cytosol. Nucleoside-Diphosphate Kinase (ATP:dTDP) (EC 2.7.4.6), encoded by CJE140_RS07055 or WP_002854376.1.
- Deoxyuridine + phosphate <-> 2-Deoxy-D-ribose 1-phosphate + uracil in the cytosol. Deoxyuridine Phosphorylase (EC 2.4.2.1, 2.4.2.2, 2.4.2.3, 2.4.2.4), encoded by WP_002888800.1.
- Guanosine + H2O -> Guanine + D-ribose in the cytosol. Guanosine ribohydrolase (EC 3.2.2.1), encoded by CJE140_RS07090.
- H2O + IMP + NAD+ -> H+ + NADH + Xanthosine 5-phosphate in the cytosol. IMP Dehydrogenase (EC 1.1.1.205), encoded by 889249.3.469_19.peg.
- ATP + L-glutamine + H2O + Xanthosine 5-phosphate -> AMP + L-glutamate + GMP + 2 H+ + Diphosphate in the cytosol. GMP Synthase (EC 6.3.5.2), encoded by 889249.3.912_17.peg.
- ATP + GMP <-> ADP + GDP in the cytosol. Guanylate Kinase (GMP:ATP) (EC 2.7.4.8), encoded by (WP_002889245.1 or CJE140_RS00460) or (WP_002889245.1 or CJE140_RS00460).
- dATP + GMP <-> dADP + GDP in the cytosol. guanylate kinase (GMPdATP) (EC 2.7.4.8), encoded by CJE140_RS00460 or WP_002889245.1.
- AMP + dATP <-> ADP + dADP in the cytosol. adenylate kinase (dATP), encoded by 889249.3.1105_17.peg.
- ATP + dADP <-> ADP + dATP in the cytosol. Nucleoside-Diphosphate Kinase (ATP:dADP) (EC 2.7.4.6), encoded by CJE140_RS07055 or WP_002854376.1.
- ATP + dAMP(2-) <-> ADP + dADP in the cytosol. ATP:AMP Phosphotransferase Ec:2.7.4.11, encoded by CJE140_RS03285 or WP_002855137.1.
- H2O + Inosine -> Hypoxanthine + D-ribose in the cytosol. Inosine hydrolase (EC 3.2.2.8), encoded by CJE140_RS07090.
- ATP + GDP <-> ADP + GTP in the cytosol. Nucleoside-Diphosphate Kinase (ATP:GDP) (EC 2.7.4.6), encoded by CJE140_RS07055 or WP_002854376.1.
- ATP + dIDP <-> ADP + dITP(4-) in the cytosol. Nucleoside-Diphosphate Kinase (ATP:DIDP) (EC 2.7.4.6), encoded by WP_002854376.1.
- ATP + IDP(3-) <-> ADP + ITP(3-) in the cytosol. Nucleoside-Diphosphate Kinase (ATP:IDP) (EC 2.7.4.6), encoded by CJE140_RS07055 or WP_002854376.1.
- ATP + Nucleoside phosphate <-> ADP + Nucleoside diphosphate in the cytosol. ATP:nucleoside-phosphate phosphotransferase, encoded by WP_002889245.1 or CJE140_RS00460.
- H2O + Guanosine 3,5-bis(diphosphate) -> GDP + Diphosphate in the cytosol. guanosine-3,5-bis(diphosphate) 3-diphosphatase (EC 3.1.7.2), encoded by CJE140_RS06265.
- Adenosine + phosphate <-> Adenine + alpha-D-Ribose 1-phosphate in the cytosol. Purine-Nucleoside Phosphorylase (Adenosine) (EC 2.4.2.1), encoded by WP_002888800.1.
- phosphate + xanthosine <-> alpha-D-Ribose 1-phosphate + Xanthine in the cytosol. Purine-Nucleoside Phosphorylase (Xanthosine) (EC 2.4.2.-, 2.4.2.1), encoded by WP_002888800.1.
- ADP + Reduced thioredoxin -> dADP + H2O + Oxidized thioredoxin in the cytosol. Ribonucleoside-Diphosphate Reductase (ADP) (EC 1.17.4.1), encoded by CJE140_RS08445 or CJE140_RS03495.
- GDP + Reduced thioredoxin -> dGDP + H2O + Oxidized thioredoxin in the cytosol. Ribonucleoside-Diphosphate Reductase (GDP) (EC 1.17.4.1), encoded by CJE140_RS08445 or CJE140_RS03495.
- Reduced thioredoxin + UDP -> dUDP + H2O + Oxidized thioredoxin in the cytosol. Ribonucleoside-Diphosphate Reductase (UDP) (EC 1.17.4.1), encoded by CJE140_RS08445 or CJE140_RS03495.
- ATP + H+ + sulfate -> 5-adenylyl sulfate(2-) + Diphosphate in the cytosol. Sulfate Adenylyltransferase (EC 2.7.7.4), encoded by 889249.3.897_11.peg or 889249.3.898_4.peg.
- 5-adenylyl sulfate(2-) + ATP -> ADP + H+ + Phosphoadenosine phosphosulfate in the cytosol. Adenylyl-Sulfate Kinase (EC 2.7.1.25), encoded by 889249.3.563.peg.
- ATP + Thymidine -> ADP + dTMP + H+ in the cytosol. Thymidine Kinase (ATP:Thymidine) (EC 2.7.1.145, 2.7.1.21), encoded by WP_002818256.1.
- ATP + UMP <-> ADP + UDP in the cytosol. UMP Kinase (EC 2.7.4.14, 2.7.4.22, 2.7.4.4), encoded by (WP_002855137.1 or CJE140_RS03285) or (CJE140_RS00460 or WP_002889245.1).
- Guanosine + H2O + H+ <-> Ammonium + xanthosine in the cytosol. Guanosine Aminohydrolase (EC 3.5.4.15), encoded by CJE140_RS03095.
- H2O + xanthosine -> D-ribose + Xanthine in the cytosol. Xanthosine hydrolase (EC 3.2.2.8), encoded by CJE140_RS07090.

Subsystem: Nucleotide interconversion